Organism: Bos taurus
Category: Metabolic

## Summary
A triglyceride (TG, triacylglycerol, TAG, or triacylglyceride) is an ester derived from glycerol and three fatty acids. Triglycerides are the main constituents of body fat in humans and other animals, as well as vegetable fat. They are also present in the blood to enable the bidirectional transference of adipose fat and blood glucose from the liver, and are a major component of human skin oils (Wikipedia). De novo biosynthesis of triglycerides is also known as the phosphatidic acid pathway, and it is mainly associated with the liver and adipose tissue. All membrane-localized enzymes are coloured dark green in the image. First, dihydroxyacetone phosphate (or glycerone phosphate) from glycolysis is used by the cytosolic enzyme glycerol-3-phosphate dehydrogenase [NAD(+)] to synthesize sn-glycerol 3-phosphate. Second, the mitochondrial outer membrane enzyme glycerol-3-phosphate acyltransferase esterifies an acyl-group to the sn-1 position of sn-glycerol 3-phosphate to form 1-acyl-sn-glycerol 3-phosphate (lysophosphatidic acid or LPA). The next three steps are localized to the endoplasmic reticulum membrane. The enzyme 1-acyl-sn-glycerol-3-phosphate acyltransferase converts LPA into phosphatidic acid (1,2-diacyl-sn-glycerol 3-phosphate) by esterifying an acyl-group to the sn-2 position of the glycerol backbone. Next, magnesium-dependent phosphatidate phosphatase catalyzes the conversion of phosphatidic acid into diacylglycerol. Last, the enzyme diacylglycerol O-acyltransferase synthesizes triacylglycerol from diacylglycerol and a fatty acyl-CoA.

## Reactions
1. NADH + Dihydroxyacetone phosphate + Hydrogen Ion => NAD + Glycerol 3-phosphate; enzyme: Glycerol-3-phosphate dehydrogenase [NAD(+)], cytoplasmic (GPD1)
2. Oleoyl-CoA + Glycerol 3-phosphate => Coenzyme A + LPA(18:1(9Z)/0:0); enzyme: Dihydroxyacetone phosphate acyltransferase (GNPAT)
3. Transport: LPA(18:1(9Z)/0:0) [Mitochondrial Outer Membrane] => LPA(18:1(9Z)/0:0) [Endoplasmic Reticulum Membrane]
4. LPA(18:1(9Z)/0:0) + Eicosatetraenoyl-CoA => Coenzyme A + PA(18:1(9Z)/20:4(8Z,11Z,14Z,17Z)); enzyme: 1-acyl-sn-glycerol-3-phosphate acyltransferase alpha (AGPAT1)
5. Water + PA(18:1(9Z)/20:4(8Z,11Z,14Z,17Z)) => DG(18:1(9Z)/20:4(8Z,11Z,14Z,17Z)/0:0) + Phosphate; enzyme: Lipin 1 (LPIN1)
6. DG(18:1(9Z)/20:4(8Z,11Z,14Z,17Z)/0:0) + Adrenoyl-CoA => Coenzyme A + TG(18:1(9Z)/20:4(8Z,11Z,14Z,17Z)/22:4(7Z,10Z,13Z,16Z)); enzyme: Diacylglycerol O-acyltransferase 1 (DGAT1)

## Linked pathways
Glycolysis via Dihydroxyacetone phosphate

## Proteins
Glycerol-3-phosphate dehydrogenase [NAD(+)], cytoplasmic (GPD1, Q5EA88); Dihydroxyacetone phosphate acyltransferase (GNPAT, A4IF87); Lipin 1 (LPIN1, E1BPE8); Diacylglycerol O-acyltransferase 1 (DGAT1, Q8MK44); 1-acyl-sn-glycerol-3-phosphate acyltransferase alpha (AGPAT1, Q95JH2)

## Metabolites
Adrenoyl-CoA; Coenzyme A; DG(18:1(9Z)/20:4(8Z,11Z,14Z,17Z)/0:0); Dihydroxyacetone phosphate; Eicosatetraenoyl-CoA; Glycerol 3-phosphate; Hydrogen Ion; LPA(18:1(9Z)/0:0); NAD; NADH; Oleoyl-CoA; PA(18:1(9Z)/20:4(8Z,11Z,14Z,17Z)); Phosphate; TG(18:1(9Z)/20:4(8Z,11Z,14Z,17Z)/22:4(7Z,10Z,13Z,16Z)); Water

Pathway: De Novo Triacylglycerol Biosynthesis TG(18:1(9Z)/20:4(8Z,11Z,14Z,17Z)/22:4(7Z,10Z,13Z,16Z)) (SMP0075319, PW076335)